Model Exported from COBRA Toolbox (hongzhonglu/yeast_GEM_multi_omics_analysis): Citrate cycle (TCA cycle)
Organism: Saccharomyces cerevisiae S288C
13 reactions and 19 genes.

1. citrate to cis-aconitate(3-), cytoplasmic (r_0303)
   citrate ⇌ cis-aconitate + H2O  (cytoplasm)
   Genes: ACO1

2. cis-aconitate(3-) to isocitrate (r_2305)
   cis-aconitate + H2O ⇌ isocitrate  (cytoplasm)
   Genes: ACO1

3. fumarase, cytoplasmic (r_0452)
   fumarate + H2O ⇌ (S)-malate  (cytoplasm)
   Genes: FUM1

4. malate dehydrogenase, cytoplasmic (r_0714)
   (S)-malate + NAD ⇌ H+ + NADH + oxaloacetate  (cytoplasm)
   Genes: MDH2

5. malate dehydrogenase (r_0713)
   (S)-malate + NAD ⇌ H+ + NADH + oxaloacetate  (cytoplasm)
   Genes: MDH1

6. citrate synthase (r_0300)
   acetyl-CoA + H2O + oxaloacetate → citrate + CoA + H+  (cytoplasm)
   Genes: CIT1 or CIT3

7. citrate to cis-aconitate(3-) (r_0302)
   citrate ⇌ cis-aconitate + H2O  (cytoplasm)
   Genes: ACO1

8. cis-aconitate(3-) to isocitrate (r_0280)
   cis-aconitate + H2O ⇌ isocitrate  (cytoplasm)
   Genes: ACO1

9. isocitrate dehydrogenase (NAD+) (r_0658)
   isocitrate + NAD → 2-oxoglutarate + CO2 + NADH  (cytoplasm)
   Genes: IDH1 and IDH2

10. oxoglutarate dehydrogenase (lipoamide) (r_0832)
   2-oxoglutarate + H+ + lipoamide → CO2 + S(8)-succinyldihydrolipoamide  (cytoplasm)
   Genes: (KGD2 and LPD1 and KGD1 and KGD4) or (KGD2 and LPD1 and KGD1)

11. oxoglutarate dehydrogenase (dihydrolipoamide S-succinyltransferase) (r_0831)
   CoA + S(8)-succinyldihydrolipoamide → dihydrolipoamide + succinyl-CoA  (cytoplasm)
   Genes: (KGD2 and LPD1 and KGD1 and KGD4) or (KGD2 and LPD1 and KGD1)

12. isocitrate dehydrogenase (r_2131)
   isocitrate + NADP(+) → 2-oxoglutarate + CO2 + NADPH  (cytoplasm)
   Genes: IDP1

13. succinate dehydrogenase (ubiquinone-6) (r_1021)
   succinate + ubiquinone-6 ⇌ fumarate + ubiquinol-6  (cytoplasm)
   Genes: (SDH4 and SDH9 and SDH3 and SDH2) or (SDH4 and SDH3 and SDH1 and SDH2) or (SHH4 and SDH9 and SDH3 and SDH2)